One subsystem of P1_H8 (Mvgnu/glyclact), a genome-scale metabolic model of an organism or community that the file does not name: 13 reactions and 8 genes.
The model file names no subsystems; reactions are grouped by the subsystem or pathway that their identifiers have in BiGG, VMH, KEGG or MetaCyc, so a group may be only a fragment of its pathway.

reaction | equation | compartment | EC | gene rule | PMID
Alcohol dehydrogenase (butanol) NADP depnedent | Butanol + NADP+ → Butanal + H+ + NADPH | cytosol | 1.1.1.-, 1.1.1.1, 1.1.1.188, 1.1.1.2, 1.1.1.21 | - | -
Butanol synthase | Butanal + H+ + NADH ⇌ 1-Butanol + NAD+ | cytosol | 1.1.1.- | BDPDOBOL_01386 | -
Butanol synthase (NADPH) | Butanal + H+ + NADPH → 1-Butanol + NADP+ | cytosol | 1.1.1.-, 1.1.1.1, 1.1.1.188, 1.1.1.2, 1.1.1.21 | - | -
3-HYDROXYBUTYRATE-DEHYDROGENASE-RXN | (R)-3-Hydroxybutanoate + NAD+ ⇌ Acetoacetate + H+ + NADH | cytosol | 1.1.1.30 | BDPDOBOL_02860 | -
R R  butanediol dehydrogenase | R R 2 3 Butanediol + NAD+ ⇌ R Acetoin + H+ + NADH | cytosol | 1.1.1.4 | BDPDOBOL_03738 | -
Acetoin dehydrogenase | R Acetoin + NAD+ → Diacetyl + H+ + NADH | cytosol | 1.1.1.303 | BDPDOBOL_00813 | -
ACTD_1 | Diacetyl + NADH + H+ → R Acetoin + NAD+ | cytosol | - | BDPDOBOL_00171 | -
Acetoin dehydrogenase | R Acetoin + NADP+ → Diacetyl + H+ + NADPH | cytosol | - | BDPDOBOL_00813 | -
SAOR | Diacetyl + NADH + H+ → S-acetoin + NAD+ | cytosol | - | BDPDOBOL_00171 | -
AAAN | Acetaldehyde + Acetyl-CoA + H+ + NADH ⇌ S-acetoin + CoA + NAD+ | cytosol | - | - | -
HCO3 equilibration reaction | CO2 + H2O ⇌ H+ + Bicarbonate | cytosol | 4.2.1.1 | BDPDOBOL_01261 or BDPDOBOL_01574 or BDPDOBOL_02284 (can also be spontaneous) | -
HMGL_2 | Hydroxymethylglutaryl CoA → Acetoacetate + Acetyl-CoA | cytosol | - | - | -
VACOAI_2 | 4 H+ + Vinylacetyl-CoA ⇌ Crotonyl-CoA | cytosol | - | - | -

Genes: BDPDOBOL_00813, BDPDOBOL_00171, BDPDOBOL_02860, BDPDOBOL_03738, BDPDOBOL_01386, BDPDOBOL_01261, BDPDOBOL_01574, BDPDOBOL_02284

Subsystem: Butanoate metabolism